Cardiolipin Biosynthesis CL(i-14:0/16:0/i-16:0/23:0) (PW237546)

Organism: Homo sapiens
Category: Metabolic

Summary
Cardiolipin (CL) is an important component of the inner mitochondrial membrane where it constitutes about 20% of the total lipid composition. It is essential for the optimal function of numerous enzymes that are involved in mitochondrial energy metabolism (Wikipedia). Cardiolipin biosynthesis occurs mainly in the mitochondria, but there also exists an alternative synthesis route for CDP-diacylglycerol that takes place in the endoplasmic reticulum. This second route may supplement this pathway. All membrane-localized enzymes are coloured dark green in the image. First, dihydroxyacetone phosphate (or glycerone phosphate) from glycolysis is used by the cytosolic enzyme glycerol-3-phosphate dehydrogenase [NAD(+)] to synthesize sn-glycerol 3-phosphate. Second, the mitochondrial outer membrane enzyme glycerol-3-phosphate acyltransferase esterifies an acyl-group to the sn-1 position of sn-glycerol 3-phosphate to form 1-acyl-sn-glycerol 3-phosphate (lysophosphatidic acid or LPA). Third, the enzyme 1-acyl-sn-glycerol-3-phosphate acyltransferase converts LPA into phosphatidic acid (PA or 1,2-diacyl-sn-glycerol 3-phosphate) by esterifying an acyl-group to the sn-2 position of the glycerol backbone. PA is then transferred to the inner mitochondrial membrane to continue cardiolipin synthesis. Fourth, magnesium-dependent phosphatidate cytidylyltransferase catalyzes the conversion of PA into CDP-diacylglycerol. Fifth, CDP-diacylglycerol--glycerol-3-phosphate 3-phosphatidyltransferase synthesizes phosphatidylglycerophosphate (PGP). Sixth, phosphatidylglycerophosphatase and protein-tyrosine phosphatase dephosphorylates PGP to form phosphatidylglycerol (PG). Last, cardiolipin synthase catalyzes the synthesis of cardiolipin by transferring a phosphatidyl group from a second CDP-diacylglycerol to PG. It requires a divalent metal cation cofactor.

Reactions among these elements
1. Dihydroxyacetone phosphate + NADH => Glycerol 3-phosphate + NAD; enzyme: Glycerol-3-phosphate dehydrogenase [NAD(+)], cytoplasmic (GPD1)
2. Isotetradecanoyl-CoA + Glycerol 3-phosphate => Coenzyme A + LysoPA(i-14:0/0:0); enzyme: Glycerol-3-phosphate acyltransferase (GPAM)

Proteins
Glycerol-3-phosphate dehydrogenase [NAD(+)], cytoplasmic (GPD1, P21695); 1-Acyl-sn-glycerol-3-phosphate acyltransferase epsilon (AGPAT5, Q9NUQ2); Phosphatidate cytidylyltransferase 2 (CDS2, O95674); CDP-diacylglycerol--glycerol-3-phosphate 3-phosphatidyltransferase, mitochondrial (PGS1, Q32NB8); Phosphatidylglycerophosphatase and protein-tyrosine phosphatase 1 (PTPMT1, Q8WUK0); Cardiolipin synthase (CRLS1, Q9UJA2); Glycerol-3-phosphate acyltransferase

Genes in the diagram
GPAM

Metabolites
Coenzyme A; Cytidine monophosphate; Cytidine triphosphate; Dihydroxyacetone phosphate; Glycerol 3-phosphate; Hydrogen Ion; Isotetradecanoyl-CoA; LysoPA(i-14:0/0:0); NAD; NADH; PG(16:0/16:0); Phosphate; Pyrophosphate; Water

References
PMID 16678169, PMID 21173190, PMID 22409430, PMID 18238778